One subsystem of Alcanivorax-pacificus (paromita98/RECONSTRUCTION-OF-GENOME-SCALE-METABOLIC-MODEL), a genome-scale metabolic model of Isoalcanivorax pacificus: 7 reactions and 1 gene.

1. CDP-choline:1,2-diacyl-sn-glycerol cholinephosphotransferase, EC 2.7.8.2, 2.7.8.16
   1,2-Diacyl-sn-glycerol + CDPcholine => H+ + CMP + Lecithin  (cytosol)
   KEGG R01321; MetaNetX MNXR106923

2. Phosphatidylcholine phosphatidohydrolase, EC 3.1.4.4
   H2O + Lecithin <=> Choline + 1,2-diacyl-sn-glycerol 3-phosphate  (cytosol)
   Genes: NZ_CP004387_1_3172152_3170566
   KEGG R01310; MetaNetX MNXR106916

3. Phosphatidylethanolamine phosphatidohydrolase, EC 3.1.4.4
   H2O + H+ + Phosphatidylethanolamine => Aminoethanol + 1,2-diacyl-sn-glycerol 3-phosphate  (cytosol)
   Genes: NZ_CP004387_1_3172152_3170566
   KEGG R02051; MetaNetX MNXR107288

4. CDP-choline:1-alkyl-2-acetylglycerol cholinephosphotransferase, EC 2.7.8.2, 2.7.8.16
   CDPcholine + 1-Alkyl-2-acetyl-sn-glycerol <=> H+ + CMP + 2-Acetyl-1-alkyl-sn-glycero-3-phosphocholine  (cytosol)
   KEGG R04321; MetaNetX MNXR108810

5. CMP-N-trimethyl-2-aminoethylphosphonate:1,2-diacylglycerol cholinephosphotransferase, EC 2.7.8.2, 2.7.8.16
   1,2-Diacyl-sn-glycerol + CMP-2-trimethylaminoethylphosphonate <=> H+ + CMP + Diacylglyceryl-2-trimethylaminoethylphosphonate  (cytosol)
   KEGG R04922; MetaNetX MNXR109221

6. rxn07262, EC 3.1.4.4
   H2O + H+ + Plasmenylethanolamine => Aminoethanol + 2-Acyl-1-(1-alkenyl)-sn-glycero-3-phosphate  (cytosol)
   Genes: NZ_CP004387_1_3172152_3170566
   KEGG R07385; MetaNetX MNXR111042

7. rxn07266, EC 2.7.8.2, 2.7.8.16
   CDPcholine + 1-Alkyl-2-acylglycerol <=> H+ + CMP + 1-Radyl-2-acyl-sn-glycero-3-phosphocholine  (cytosol)
   MetaNetX MNXR95531

Subsystem: choline biosynthesis III